# Cardiolipin Biosynthesis CL(13:0/14:0/i-19:0/i-24:0) (SMP0303840)

Organism: Mus musculus
Category: Metabolite Pathway / Metabolic

## Description
Cardiolipin (CL) is an important component of the inner mitochondrial membrane where it constitutes about 20% of the total lipid composition. It is essential for the optimal function of numerous enzymes that are involved in mitochondrial energy metabolism (Wikipedia). Cardiolipin biosynthesis occurs mainly in the mitochondria, but there also exists an alternative synthesis route for CDP-diacylglycerol that takes place in the endoplasmic reticulum. This second route may supplement this pathway. All membrane-localized enzymes are coloured dark green in the image. First, dihydroxyacetone phosphate (or glycerone phosphate) from glycolysis is used by the cytosolic enzyme glycerol-3-phosphate dehydrogenase [NAD(+)] to synthesize sn-glycerol 3-phosphate. Second, the mitochondrial outer membrane enzyme glycerol-3-phosphate acyltransferase esterifies an acyl-group to the sn-1 position of sn-glycerol 3-phosphate to form 1-acyl-sn-glycerol 3-phosphate (lysophosphatidic acid or LPA). Third, the enzyme 1-acyl-sn-glycerol-3-phosphate acyltransferase converts LPA into phosphatidic acid (PA or 1,2-diacyl-sn-glycerol 3-phosphate) by esterifying an acyl-group to the sn-2 position of the glycerol backbone. PA is then transferred to the inner mitochondrial membrane to continue cardiolipin synthesis. Fourth, magnesium-dependent phosphatidate cytidylyltransferase catalyzes the conversion of PA into CDP-diacylglycerol. Fifth, CDP-diacylglycerol--glycerol-3-phosphate 3-phosphatidyltransferase synthesizes phosphatidylglycerophosphate (PGP). Sixth, phosphatidylglycerophosphatase and protein-tyrosine phosphatase dephosphorylates PGP to form phosphatidylglycerol (PG). Last, cardiolipin synthase catalyzes the synthesis of cardiolipin by transferring a phosphatidyl group from a second CDP-diacylglycerol to PG. It requires a divalent metal cation cofactor.

## Reactions among these elements
1. Dihydroxyacetone phosphate + NADH => Glycerol 3-phosphate + NAD; enzyme: Glycerol-3-phosphate dehydrogenase [NAD(+)], cytoplasmic (Gpd1)

## Proteins
Glycerol-3-phosphate dehydrogenase [NAD(+)], cytoplasmic (Gpd1, P13707); Glycerol-3-phosphate dehydrogenase [NAD(+)], cytoplasmic (Gpd1, Q5DTS5); 1-Acyl-sn-glycerol-3-phosphate acyltransferase epsilon (Agpat5, Q9D1E8); 1-acyl-sn-glycerol-3-phosphate acyltransferase epsilon (Agpat5, Q8CGN6); Phosphatidate cytidylyltransferase 2 (Cds2, Q99L43); Phosphatidate cytidylyltransferase 2 (Cds2, Q6NSU1); CDP-diacylglycerol--glycerol-3-phosphate 3-phosphatidyltransferase, mitochondrial (Pgs1, Q8BHF7); CDP-diacylglycerol--glycerol-3-phosphate 3-phosphatidyltransferase, mitochondrial (Pgs1, Q8R4R7); Phosphatidylglycerophosphatase and protein-tyrosine phosphatase 1 (Ptpmt1, Q66GT5); Phosphatidylglycerophosphatase and protein-tyrosine phosphatase 1 (Ptpmt1, Q9D622); Glycerol-3-phosphate acyltransferase; Cardiolipin synthase

## Genes in the diagram
Gpam, Crls1

## Metabolites
CDP-DG(i-19:0/i-24:0); Coenzyme A; Cytidine monophosphate; Cytidine triphosphate; Dihydroxyacetone phosphate; Glycerol 3-phosphate; Hydrogen Ion; NAD; NADH; PG(16:0/16:0); Phosphate; Pyrophosphate; Tetradecanoyl-CoA ; Tridecanoyl-CoA; Water

## References
PMID 3027100, PMID 3755721, PMID 3015943, PMID 1721057, PMID 16682971, PMID 16141072